BOFsensitivity_Pt (jdtibochab/sensitivityAnalysis): Calvin-Benson cycle
Organism: Phaeodactylum tricornutum CCAP 1055/1
10 reactions and 13 genes.

1. Glyceraldehyde-3-phosphate dehydrogenase (NADP+) (phosphorylating), EC 1.2.1.13, 1.2.1.59
   H+ + Nicotinamide adenine dinucleotide phosphate - reduced + 3-Phospho-D-glyceroyl phosphate ⇌ Phosphate + Nicotinamide adenine dinucleotide phosphate + Glyceraldehyde 3-phosphate  (chloroplast)
   Genes: GapC1 [PHATRDRAFT_22122]

2. Triosephosphate isomerase, EC 5.3.1.1
   Dihydroxyacetone phosphate ⇌ Glyceraldehyde 3-phosphate  (chloroplast)
   Genes: PHATRDRAFT_18228 or PHATRDRAFT_50738

3. Fructose-bisphosphate aldolase, chloroplast, EC 4.1.2.13
   D-Fructose 1,6-bisphosphate ⇌ Glyceraldehyde 3-phosphate + Dihydroxyacetone phosphate  (chloroplast)
   Genes: FbaC2 [PHATRDRAFT_22993] or PHATRDRAFT_draft825 or PHATRDRAFT_41423

4. Transketolase 1, EC 2.2.1.1
   Alpha-D-Ribose 5-phosphate + D-Xylulose 5-phosphate ⇌ Glyceraldehyde 3-phosphate + Sedoheptulose 7-phosphate  (chloroplast)
   Genes: PHATRDRAFT_41856

5. Transketolase 2
   D-Fructose 6-phosphate + Glyceraldehyde 3-phosphate ⇌ D-Erythrose 4-phosphate + D-Xylulose 5-phosphate  (chloroplast)
   Genes: PHATRDRAFT_41856

6. D-Ribulose-5-Phosphate 3-Epimerase, EC 5.1.3.1
   D-Ribulose 5-phosphate ⇌ D-Xylulose 5-phosphate  (chloroplast)
   Genes: Rpe [PHATRDRAFT_53935]

7. Phosphoglycerate kinase, chloroplast, EC 2.7.2.3
   ADP + 3-Phospho-D-glyceroyl phosphate ⇌ ATP + 3-Phospho-D-glycerate  (chloroplast)
   Genes: PHATRDRAFT_29157

8. Beta-D-Fructose 1,6-bisphosphate 1-phosphohydrolase, chloroplast, EC 3.1.3.11
   H2O + D-Fructose 1,6-bisphosphate → Phosphate + D-Fructose 6-phosphate  (chloroplast)
   Genes: PHATRDRAFT_31994 or PHATRDRAFT_2793

9. Ribose-5-phosphate isomerase, EC 5.3.1.6
   Alpha-D-Ribose 5-phosphate ⇌ D-Ribulose 5-phosphate  (chloroplast)
   Genes: PHATRDRAFT_13382

10. Phosphoribulokinase, EC 2.7.1.19
   ATP + D-Ribulose 5-phosphate → H+ + ADP + D-Ribulose 1,5-bisphosphate  (chloroplast)
   Genes: PHATRDRAFT_10208